# Cardiolipin Biosynthesis CL(16:0/18:3(9Z,12Z,15Z)/20:0/20:0) (SMP0098602, PW099625)

Organism: Drosophila melanogaster
Category: Metabolic

## Summary
Cardiolipin (CL) is an important component of the inner mitochondrial membrane where it constitutes about 20% of the total lipid composition. It is essential for the optimal function of numerous enzymes that are involved in mitochondrial energy metabolism (Wikipedia). Cardiolipin biosynthesis occurs mainly in the mitochondria, but there also exists an alternative synthesis route for CDP-diacylglycerol that takes place in the endoplasmic reticulum. This second route may supplement this pathway. All membrane-localized enzymes are coloured dark green in the image. First, dihydroxyacetone phosphate (or glycerone phosphate) from glycolysis is used by the cytosolic enzyme glycerol-3-phosphate dehydrogenase [NAD(+)] to synthesize sn-glycerol 3-phosphate. Second, the mitochondrial outer membrane enzyme glycerol-3-phosphate acyltransferase esterifies an acyl-group to the sn-1 position of sn-glycerol 3-phosphate to form 1-acyl-sn-glycerol 3-phosphate (lysophosphatidic acid or LPA). Third, the enzyme 1-acyl-sn-glycerol-3-phosphate acyltransferase converts LPA into phosphatidic acid (PA or 1,2-diacyl-sn-glycerol 3-phosphate) by esterifying an acyl-group to the sn-2 position of the glycerol backbone. PA is then transferred to the inner mitochondrial membrane to continue cardiolipin synthesis. Fourth, magnesium-dependent phosphatidate cytidylyltransferase catalyzes the conversion of PA into CDP-diacylglycerol. Fifth, CDP-diacylglycerol--glycerol-3-phosphate 3-phosphatidyltransferase synthesizes phosphatidylglycerophosphate (PGP). Sixth, phosphatidylglycerophosphatase and protein-tyrosine phosphatase dephosphorylates PGP to form phosphatidylglycerol (PG). Last, cardiolipin synthase catalyzes the synthesis of cardiolipin by transferring a phosphatidyl group from a second CDP-diacylglycerol to PG. It requires a divalent metal cation cofactor.

## Reactions and transport
1. NADH + Dihydroxyacetone phosphate + Hydrogen Ion => NAD + Glycerol 3-phosphate; catalyst: Glycerol-3-phosphate dehydrogenase [NAD(+)], cytoplasmic (Gpdh)
2. Palmityl-CoA + Glycerol 3-phosphate => Coenzyme A + LPA(16:0/0:0); catalyst: BcDNA.GH07066 (mino)
3. alpha-Linolenoyl-CoA + LPA(16:0/0:0) => Coenzyme A + PA(16:0/18:3(9Z,12Z,15Z)); catalyst: 1-acyl-sn-glycerol-3-phosphate acyltransferase (Agpat1)
4. Transport: PA(16:0/18:3(9Z,12Z,15Z)) [Mitochondrial Outer Membrane] => PA(16:0/18:3(9Z,12Z,15Z)) [Mitochondrial Inner Membrane]
5. PA(16:0/18:3(9Z,12Z,15Z)) + Cytidine triphosphate => CDP-DG(16:0/18:3(9Z,12Z,15Z)) + Pyrophosphate; catalyst: Phosphatidate cytidylyltransferase (CdsA-RA); EC 2.7.7.41
6. CDP-DG(16:0/18:3(9Z,12Z,15Z)) + Glycerol 3-phosphate => Cytidine monophosphate + PGP(16:0/18:3(9Z,12Z,15Z)); catalyst: CDP-diacylglycerol--glycerol-3-phosphate 3-phosphatidyltransferase (PL D); EC 2.7.8.5
7. Water + PGP(16:0/18:3(9Z,12Z,15Z)) => PG(16:0/18:3(9Z,12Z,15Z)) + Phosphate; catalyst: Phosphatidylglycerophosphatase and protein-tyrosine phosphatase 1 (PTPMT1)
8. CDP-DG(20:0/20:0) + PG(16:0/18:3(9Z,12Z,15Z)) => Cytidine monophosphate + CL(16:0/18:3(9Z,12Z,15Z)/20:0/20:0); catalyst: Probable cardiolipin synthase (CMP-forming) (CLS)

## Linked pathways
Glycolysis via Dihydroxyacetone phosphate

## Proteins
Phosphatidate cytidylyltransferase (CdsA-RA, B6IDT4); BcDNA.GH07066 (mino, Q9Y137); 1-acyl-sn-glycerol-3-phosphate acyltransferase (Agpat1, Q9VYJ4); Glycerol-3-phosphate dehydrogenase [NAD(+)], cytoplasmic (Gpdh, Q9VML0); CDP-diacylglycerol--glycerol-3-phosphate 3-phosphatidyltransferase (PL D, Q9VE36); Phosphatidylglycerophosphatase and protein-tyrosine phosphatase 1 (PTPMT1, Q9VCI6); Probable cardiolipin synthase (CMP-forming) (CLS, Q9VBN4)

## Metabolites
CDP-DG(16:0/18:3(9Z,12Z,15Z)); CDP-DG(20:0/20:0); CL(16:0/18:3(9Z,12Z,15Z)/20:0/20:0); Coenzyme A; Cytidine monophosphate; Cytidine triphosphate; Dihydroxyacetone phosphate; Glycerol 3-phosphate; Hydrogen Ion; LPA(16:0/0:0); NAD; NADH; PA(16:0/18:3(9Z,12Z,15Z)); PG(16:0/18:3(9Z,12Z,15Z)); PGP(16:0/18:3(9Z,12Z,15Z)); Palmityl-CoA; Phosphate; Pyrophosphate; Water; alpha-Linolenoyl-CoA